One subsystem of iECO26_1355 (pascalaldo/bigg_models_data), a genome-scale metabolic model of an organism or community that the file does not name: 12 reactions and 12 genes.
The model file names no subsystems; reactions are grouped by the subsystem or pathway that their identifiers have in BiGG, VMH, KEGG or MetaCyc, so a group may be only a fragment of its pathway.

- D-Glucose 6-phosphate + Nicotinamide adenine dinucleotide phosphate <=> 6-phospho-D-glucono-1,5-lactone + H+ + Nicotinamide adenine dinucleotide phosphate - reduced in the cytosol. glucose 6-phosphate dehydrogenase (EC 1.1.1.363, 1.1.1.49), encoded by ECO26_2690.
- 6-phospho-D-glucono-1,5-lactone + H2O => 6-Phospho-D-gluconate + H+ in the cytosol. 6-phosphogluconolactonase (EC 3.1.1.31), encoded by ECO26_0821.
- 6-Phospho-D-gluconate => 2-Dehydro-3-deoxy-D-gluconate 6-phosphate + H2O in the cytosol. 6-phosphogluconate dehydratase (EC 4.2.1.12), encoded by ECO26_2689.
- 2-Dehydro-3-deoxy-D-gluconate 6-phosphate => Glyceraldehyde 3-phosphate + Pyruvate in the cytosol. 2-dehydro-3-deoxy-phosphogluconate aldolase (EC 4.1.2.14, 4.1.2.55), encoded by ECO26_2688.
- Glyceraldehyde 3-phosphate + Sedoheptulose 7-phosphate <=> D-Erythrose 4-phosphate + D-Fructose 6-phosphate in the cytosol. transaldolase (EC 2.2.1.2), encoded by ECO26_3507 or ECO26_0008.
- Sedoheptulose 1,7-bisphosphate <=> Dihydroxyacetone phosphate + D-Erythrose 4-phosphate in the cytosol. Sedoheptulose 1,7-bisphosphate D-glyceraldehyde-3-phosphate-lyase (EC 4.1.2, 4.1.2.13), encoded by ECO26_4012.
- D-Erythrose 4-phosphate + D-Xylulose 5-phosphate <=> D-Fructose 6-phosphate + Glyceraldehyde 3-phosphate in the cytosol. transketolase (EC 2.2.1.1), encoded by ECO26_3508.
- alpha-D-Ribose 5-phosphate + D-Xylulose 5-phosphate <=> Glyceraldehyde 3-phosphate + Sedoheptulose 7-phosphate in the cytosol. transketolase (EC 2.2.1.1), encoded by ECO26_3508.
- ATP + Sedoheptulose 7-phosphate => ADP + H+ + Sedoheptulose 1,7-bisphosphate in the cytosol. phosphofructokinase (s7p) (EC 2.7.1, 2.7.1.11), encoded by ECO26_4669.
- 6-Phospho-D-gluconate + Nicotinamide adenine dinucleotide phosphate => CO2 + Nicotinamide adenine dinucleotide phosphate - reduced + D-Ribulose 5-phosphate in the cytosol. phosphogluconate dehydrogenase (EC 1.1.1.351, 1.1.1.44), encoded by ECO26_2940.
- D-Ribulose 5-phosphate <=> D-Xylulose 5-phosphate in the cytosol. ribulose 5-phosphate 3-epimerase (EC 5.1.3.1), encoded by ECO26_4474.
- alpha-D-Ribose 5-phosphate <=> D-Ribulose 5-phosphate in the cytosol. ribose-5-phosphate isomerase (EC 5.3.1.6), encoded by ECO26_4002.

Subsystem: Pentose phosphate pathway